One subsystem of SRR9206208.asm1 (Gibbons-Lab/2021_microbiome_course_data), a genome-scale metabolic model of an organism or community that the file does not name: 3 reactions and 4 genes.
The model file names no subsystems; reactions are grouped by the subsystem or pathway that their identifiers have in BiGG, VMH, KEGG or MetaCyc, so a group may be only a fragment of its pathway.

1. Dihydrofolate reductase (NAD+), EC 1.5.1.3
   7,8-Dihydrofolate + H+ + NADH => NAD+ + 5,6,7,8-Tetrahydrofolate  (cytosol)
   Genes: k141_48_74

2. Glycine cleavage complex, EC 2.1.2.10
   S Aminomethyldihydrolipoylprotein CH6NS2X + 5,6,7,8-Tetrahydrofolate => Dihydrolipolprotein H2S2X + 5,10-Methylenetetrahydrofolate + Ammonium  (cytosol)
   Genes: k141_51_262 or (k141_51_262 and k141_98_46)

3. FGFT_1
   N1-(5-Phospho-D-ribosyl)glycinamide + H2O + 5,10-Methenyltetrahydrofolate => N2-Formyl-N1-(5-phospho-D-ribosyl)glycinamide + 2 H+ + 5,6,7,8-Tetrahydrofolate  (cytosol)
   Genes: k141_20_109

Subsystem: One carbon pool by folate